Reactions with no subsystem in an organism or community that the file does not name (part 365 of 453)
Subsystem of ATLASmodel_new (apachecolab/GEM-Generation-Pipeline), a genome-scale metabolic model of an organism or community that the file does not name. It holds 133845 reactions.

106249. R104966
   1D-myo-Inositol 1,3,4,5,6-pentakisphosphate + trans-Zeatin riboside <=> 1D-myo-Inositol 1,3,4,5-tetrakisphosphate + trans-Zeatin riboside monophosphate

106250. R104307
   1D-myo-Inositol 1,3,4,5-tetrakisphosphate + 3'-AMP <=> Adenosine 3',5'-bisphosphate + 1D-myo-Inositol 1,3,4-trisphosphate

106251. R103753
   1D-myo-Inositol 1,3,4-trisphosphate + Tricalcium phosphate <=> Orthophosphate + Diphosphate + D-myo-Inositol 1,3-bisphosphate

106252. R103756
   1D-myo-Inositol 1,3,4-trisphosphate + 5-Amino-6-(1-D-ribitylamino)uracil <=> D-myo-Inositol 1,3-bisphosphate + 5-Amino-6-(5'-phospho-D-ribitylamino)uracil

106253. R103759
   1D-myo-Inositol 1,3,4-trisphosphate + 2-Amino-4-hydroxy-6-(D-erythro-1,2,3-trihydroxypropyl)-7,8-dihydropteridine <=> D-myo-Inositol 1,3-bisphosphate + Dihydroneopterin phosphate

106254. R103762
   1D-myo-Inositol 1,3,4-trisphosphate + Sedoheptulose 7-phosphate <=> Sedoheptulose 1,7-bisphosphate + D-myo-Inositol 1,3-bisphosphate

106255. R103765
   1D-myo-Inositol 1,3,4-trisphosphate + 3-Keto-beta-D-galactose <=> D-myo-Inositol 1,3-bisphosphate + 3-Dehydro-D-glucose 6-phosphate

106256. R103361
   alpha-D-Glucose 1,6-bisphosphate + 3-Keto-beta-D-galactose <=> D-Glucose 6-phosphate + 3-Dehydro-D-glucose 6-phosphate

106257. R103766
   1D-myo-Inositol 1,3,4-trisphosphate + 3-Keto-beta-D-galactose <=> D-myo-Inositol 3,4-bisphosphate + 3-Dehydro-D-glucose 6-phosphate

106258. R103995
   2-Acetyl-1-alkyl-sn-glycero-3-phosphate + 3-Keto-beta-D-galactose <=> 1-Alkyl-2-acetyl-sn-glycerol + 3-Dehydro-D-glucose 6-phosphate

106259. R104115
   3'-Deoxydihydrostreptomycin 6-phosphate + 3-Keto-beta-D-galactose <=> 3'-Deoxydihydrostreptomycin + 3-Dehydro-D-glucose 6-phosphate

106260. R104163
   3'-Deoxydihydrostreptomycin 6-phosphate + 3-Dehydro-D-glucose 6-phosphate <=> 3'-Deoxydihydrostreptomycin 3'alpha,6-bisphosphate + 3-Keto-beta-D-galactose

106261. R102460
   Phytic acid + 3'-Deoxydihydrostreptomycin 3'alpha,6-bisphosphate <=> 3'-Deoxydihydrostreptomycin 6-phosphate + 1-Diphosinositol pentakisphosphate

106262. R102100
   3-Deoxy-D-manno-octulosonate + 3'-Deoxydihydrostreptomycin 6,3''-bis-phosphate <=> 3'-Deoxydihydrostreptomycin 6-phosphate + 3-Deoxy-D-manno-octulosonate 8-phosphate

106263. R102454
   Phytic acid + 3'-Deoxydihydrostreptomycin 6,3''-bis-phosphate <=> 3'-Deoxydihydrostreptomycin 6-phosphate + 1-Diphosinositol pentakisphosphate

106264. R102779
   Dihydrostreptomycin 6-phosphate + 3'-Deoxydihydrostreptomycin 6-phosphate <=> Dihydrostreptomycin + 3'-Deoxydihydrostreptomycin 3'alpha,6-bisphosphate

106265. R103198
   Guanosine 3',5'-bis(diphosphate) + 3'-Deoxydihydrostreptomycin 3'alpha,6-bisphosphate <=> 3'-Deoxydihydrostreptomycin 6-phosphate + Guanosine 3'-diphosphate 5'-triphosphate

106266. R103192
   Guanosine 3',5'-bis(diphosphate) + 3'-Deoxydihydrostreptomycin 6,3''-bis-phosphate <=> 3'-Deoxydihydrostreptomycin 6-phosphate + Guanosine 3'-diphosphate 5'-triphosphate

106267. R103286
   alpha-D-Glucose 1,6-bisphosphate + 3'-Deoxydihydrostreptomycin 6-phosphate <=> D-Glucose 6-phosphate + 3'-Deoxydihydrostreptomycin 3'alpha,6-bisphosphate

106268. R103951
   2-Acetyl-1-alkyl-sn-glycero-3-phosphate + 3'-Deoxydihydrostreptomycin 6-phosphate <=> 1-Alkyl-2-acetyl-sn-glycerol + 3'-Deoxydihydrostreptomycin 3'alpha,6-bisphosphate

106269. R103943
   2-Acetyl-1-alkyl-sn-glycero-3-phosphate + XDP <=> XTP + 1-Alkyl-2-acetyl-sn-glycerol

106270. R103945
   2-Acetyl-1-alkyl-sn-glycero-3-phosphate + dUDP <=> dUTP + 1-Alkyl-2-acetyl-sn-glycerol

106271. R103948
   2-Acetyl-1-alkyl-sn-glycero-3-phosphate + 4-Amino-5-hydroxymethyl-2-methylpyrimidine <=> 1-Alkyl-2-acetyl-sn-glycerol + 4-Amino-2-methyl-5-phosphomethylpyrimidine

106272. R103954
   2-Acetyl-1-alkyl-sn-glycero-3-phosphate + Geraniol <=> Polyprenyl phosphate + 1-Alkyl-2-acetyl-sn-glycerol

106273. R103957
   2-Acetyl-1-alkyl-sn-glycero-3-phosphate + Salicin <=> 1-Alkyl-2-acetyl-sn-glycerol + Salicin 6-phosphate

106274. R103962
   2-Acetyl-1-alkyl-sn-glycero-3-phosphate + N-((R)-Pantothenoyl)-L-cysteine <=> 1-Alkyl-2-acetyl-sn-glycerol + (R)-4'-Phosphopantothenoyl-L-cysteine

106275. R103963
   2-Acetyl-1-alkyl-sn-glycero-3-phosphate + Nebularine <=> 1-Alkyl-2-acetyl-sn-glycerol + Purine mononucleotide

106276. R103964
   2-Acetyl-1-alkyl-sn-glycero-3-phosphate + 2-Carboxy-D-arabinitol <=> 1-Alkyl-2-acetyl-sn-glycerol + 2-Carboxy-D-arabinitol 1-phosphate

106277. R103970
   2-Acetyl-1-alkyl-sn-glycero-3-phosphate + Decaprenol phosphate <=> 1-Alkyl-2-acetyl-sn-glycerol + di-trans,poly-cis-Decaprenyl diphosphate

106278. R103971
   2-Acetyl-1-alkyl-sn-glycero-3-phosphate + N-Glycolyl-D-glucosamine <=> 1-Alkyl-2-acetyl-sn-glycerol + N-Glycolyl-D-mannosamine 6-phosphate

106279. R103972
   2-Acetyl-1-alkyl-sn-glycero-3-phosphate + Pyrimidine nucleoside <=> Pyrimidine 5'-nucleotide + 1-Alkyl-2-acetyl-sn-glycerol

106280. R102806
   Dihydrostreptomycin 6-phosphate + Pyrimidine nucleoside <=> Dihydrostreptomycin + Pyrimidine 5'-nucleotide

106281. R103160
   Guanosine 3',5'-bis(diphosphate) + Pyrimidine 5'-nucleotide <=> Pyrimidine nucleoside + Guanosine 3'-diphosphate 5'-triphosphate

106282. R103321
   alpha-D-Glucose 1,6-bisphosphate + Pyrimidine nucleoside <=> D-Glucose 6-phosphate + Pyrimidine 5'-nucleotide

106283. R104086
   3'-Deoxydihydrostreptomycin 6-phosphate + Pyrimidine nucleoside <=> Pyrimidine 5'-nucleotide + 3'-Deoxydihydrostreptomycin

106284. R104218
   3'-Deoxydihydrostreptomycin 6-phosphate + Pyrimidine 5'-nucleotide <=> Pyrimidine nucleoside + 3'-Deoxydihydrostreptomycin 3'alpha,6-bisphosphate

106285. R104344
   1D-myo-Inositol 1,3,4,5-tetrakisphosphate + Pyrimidine nucleoside <=> 1D-myo-Inositol 1,3,4-trisphosphate + Pyrimidine 5'-nucleotide

106286. R103754
   1D-myo-Inositol 1,3,4-trisphosphate + Tricalcium phosphate <=> Orthophosphate + Diphosphate + D-myo-Inositol 3,4-bisphosphate

106287. R103757
   1D-myo-Inositol 1,3,4-trisphosphate + 5-Amino-6-(1-D-ribitylamino)uracil <=> D-myo-Inositol 3,4-bisphosphate + 5-Amino-6-(5'-phospho-D-ribitylamino)uracil

106288. R103760
   1D-myo-Inositol 1,3,4-trisphosphate + 2-Amino-4-hydroxy-6-(D-erythro-1,2,3-trihydroxypropyl)-7,8-dihydropteridine <=> D-myo-Inositol 3,4-bisphosphate + Dihydroneopterin phosphate

106289. R103763
   1D-myo-Inositol 1,3,4-trisphosphate + Sedoheptulose 7-phosphate <=> Sedoheptulose 1,7-bisphosphate + D-myo-Inositol 3,4-bisphosphate

106290. R103769
   1D-myo-Inositol 1,3,4-trisphosphate + 3-beta-D-Galactosyl-sn-glycerol <=> D-myo-Inositol 3,4-bisphosphate + alpha-D-Galactosyl-(1,1')-sn-glycerol 3-phosphate

106291. R103772
   1D-myo-Inositol 1,3,4-trisphosphate + Hydroxyacetone <=> Hydroxyacetone phosphate + D-myo-Inositol 3,4-bisphosphate

106292. R95772
   N-Acyl-D-mannosamine 6-phosphate + Hydroxyacetone <=> N-Acyl-D-mannosamine + Hydroxyacetone phosphate

106293. R95918
   alpha,alpha'-Trehalose 6-phosphate + Hydroxyacetone <=> alpha,alpha-Trehalose + Hydroxyacetone phosphate

106294. R98546
   O-Phospho-L-serine + Hydroxyacetone <=> L-Serine + Hydroxyacetone phosphate

106295. R99193
   D-Ribitol 5-phosphate + Hydroxyacetone <=> Xylitol + Hydroxyacetone phosphate

106296. R99908
   L-Fuculose 1-phosphate + Hydroxyacetone <=> L-Rhamnulose + Hydroxyacetone phosphate

106297. R99963
   L-Histidinol phosphate + Hydroxyacetone <=> L-Histidinol + Hydroxyacetone phosphate

106298. R100018
   O-Phospho-L-homoserine + Hydroxyacetone <=> L-Homoserine + Hydroxyacetone phosphate

106299. R100017
   O-Phospho-L-homoserine + Tricalcium phosphate <=> Orthophosphate + Diphosphate + L-Homoserine

106300. R100020
   O-Phospho-L-homoserine + Betamethasone <=> L-Homoserine + Dexamethasone sodium phosphate

106301. R100021
   O-Phospho-L-homoserine + Trichloroethanol <=> L-Homoserine + Triclofos

106302. R100023
   O-Phospho-L-homoserine + 2'-Deoxy-5-hydroxymethylcytidine-5'-diphosphate <=> L-Homoserine + 2'-Deoxy-5-hydroxymethylcytidine-5'-triphosphate

106303. R100025
   O-Phospho-L-homoserine + Calcium pantothenate <=> L-Homoserine + Pantothenate + D-4'-Phosphopantothenate

106304. R103857
   1D-myo-Inositol 1,3,4-trisphosphate + Diacylglycerylhomoserine <=> L-Homoserine + 1-Phosphatidyl-D-myo-inositol 4,5-bisphosphate

106305. R104404
   1D-myo-Inositol 1,3,4,5-tetrakisphosphate + Diacylglycerylhomoserine <=> L-Homoserine + Phosphatidylinositol-3,4,5-trisphosphate

106306. R126765
   H2O + O-Succinyl-L-homoserine <=> Succinate + L-Homoserine

106307. R126831
   H2O + Homoserine lactone <=> L-Homoserine

106308. R127000
   H2O + O-Oxalylhomoserine <=> Oxalate + L-Homoserine

106309. R119975
   Oxalyl-CoA + 2-Succinylbenzoate <=> Oxalate + 2-Succinylbenzoyl-CoA

106310. R119976
   Oxalyl-CoA + 5-Hydroxypentanoate <=> Oxalate + 5-Hydroxypentanoyl-CoA

106311. R119977
   Oxalyl-CoA + 4-Acetamidobutanoate <=> Oxalate + 4-Acetamidobutanoyl-CoA

106312. R119978
   Oxalyl-CoA + L-2-Hydroxyphytanate <=> Oxalate + 2-Hydroxyphytanoyl-CoA

106313. R119982
   Oxalyl-CoA + Monoamide of dicarboxylate <=> Oxalate + Malonamoyl-CoA

106314. R119985
   Oxalyl-CoA + 3alpha,7alpha,12alpha-Trihydroxy-5beta-cholestanoate <=> Oxalate + 3alpha,7alpha,12alpha-Trihydroxy-5beta-cholestanoyl-CoA

106315. R119988
   Oxalyl-CoA + L-threo-3-Methylmalate <=> Oxalate + L-erythro-3-Methylmalyl-CoA

106316. R119990
   Oxalyl-CoA + Fluoroacetate <=> Oxalate + Fluoroacetyl-CoA

106317. R119701
   p-Coumaroyl-CoA + Fluoroacetate <=> 4-Coumarate + Fluoroacetyl-CoA

106318. R119895
   3-Oxoacyl-CoA + Fluoroacetate <=> 3-Oxo acid + Fluoroacetyl-CoA

106319. R119890
   3-Oxoacyl-CoA + 3alpha,7alpha,12alpha-Trihydroxy-5beta-cholestanoate <=> 3-Oxo acid + 3alpha,7alpha,12alpha-Trihydroxy-5beta-cholestanoyl-CoA

106320. R119893
   3-Oxoacyl-CoA + L-threo-3-Methylmalate <=> 3-Oxo acid + L-erythro-3-Methylmalyl-CoA

106321. R119896
   3-Oxoacyl-CoA + Fe(III)dicitrate <=> Citrate + (3S)-Citryl-CoA + 3-Oxo acid

106322. R119897
   3-Oxoacyl-CoA + 2-Arylpropionate <=> 3-Oxo acid + (2S)-2-Methylacyl-CoA

106323. R119898
   3-Oxoacyl-CoA + Octanoic acid <=> 3-Oxo acid + Octanoyl-CoA

106324. R119899
   3-Oxoacyl-CoA + Tetradecanoic acid <=> 3-Oxo acid + Tetradecanoyl-CoA

106325. R119900
   3-Oxoacyl-CoA + Icosanoic acid <=> 3-Oxo acid + Eicosanoyl-CoA

106326. R119901
   3-Oxoacyl-CoA + (6Z,9Z,12Z)-Octadecatrienoic acid <=> 3-Oxo acid + gamma-Linolenoyl-CoA

106327. R119905
   3-Oxoacyl-CoA + Phenylacetic acid <=> Phenylacetyl-CoA + 3-Oxo acid

106328. R119906
   3-Oxoacyl-CoA + 3-Oxo-3-phenylpropanoate <=> 3-Oxo acid + Benzoyl acetyl-CoA

106329. R119907
   3-Oxoacyl-CoA + 2-Oxo-delta3-4,5,5-trimethylcyclopentenylacetate <=> 3-Oxo acid + [(1R)-2,2,3-Trimethyl-5-oxocyclopent-3-enyl]acetyl-CoA

106330. R119908
   3-Oxoacyl-CoA + 3-Methylbutanoic acid <=> 3-Oxo acid + 3-Methylbutanoyl-CoA

106331. R119909
   3-Oxoacyl-CoA + 3-(Methylthio)propanoate <=> 3-Oxo acid + 3-(Methylthio)propanoyl-CoA

106332. R119910
   3-Oxoacyl-CoA + Docosanoic acid <=> 3-Oxo acid + Docosanoyl-CoA

106333. R119312
   (S)-Lactate + Docosanoyl-CoA <=> Lactoyl-CoA + Docosanoic acid

106334. R119716
   p-Coumaroyl-CoA + Docosanoic acid <=> 4-Coumarate + Docosanoyl-CoA

106335. R120005
   Oxalyl-CoA + Docosanoic acid <=> Oxalate + Docosanoyl-CoA

106336. R120241
   4-Aminobutanoate + Docosanoyl-CoA <=> 4-Aminobutanoyl-CoA + Docosanoic acid

106337. R120238
   4-Aminobutanoate + (+)-7-Isojasmonic acid CoA <=> 4-Aminobutanoyl-CoA + (-)-Jasmonic acid

106338. R120242
   4-Aminobutanoate + Tetracosanoyl-CoA <=> 4-Aminobutanoyl-CoA + Tetracosanoic acid

106339. R120244
   4-Aminobutanoyl-CoA + Erucic acid <=> 4-Aminobutanoate + Docosenoyl-CoA

106340. R120536
   (S)-3-Hydroxy-3-methylglutaryl-CoA + Erucic acid <=> 3-Hydroxy-3-methylglutarate + Docosenoyl-CoA

106341. R120761
   Sinapoyl-CoA + Erucic acid <=> Sinapate + Docosenoyl-CoA

106342. R120848
   Stearoyl-CoA + Erucic acid <=> Octadecanoic acid + Docosenoyl-CoA

106343. R120826
   Stearoyl-CoA + 3alpha,7alpha-Dihydroxy-5beta-cholestanate <=> Octadecanoic acid + (25R)-3alpha,7alpha-Dihydroxy-5beta-cholestanoyl-CoA

106344. R120827
   Stearoyl-CoA + 3alpha,7alpha,12alpha-Trihydroxy-5beta-cholestanoate <=> Octadecanoic acid + 3alpha,7alpha,12alpha-Trihydroxy-5beta-cholestanoyl-CoA

106345. R120828
   Stearoyl-CoA + 8-[(1R,2R)-3-Oxo-2-{(Z)-pent-2-enyl}cyclopentyl]octanoate <=> Octadecanoic acid + OPC8-CoA

106346. R120829
   Stearoyl-CoA + Phenyllactate <=> Octadecanoic acid + (R)-Phenyllactyl-CoA

106347. R120830
   Stearoyl-CoA + L-threo-3-Methylmalate <=> Octadecanoic acid + L-erythro-3-Methylmalyl-CoA

106348. R120831
   Stearoyl-CoA + Adipate <=> Octadecanoic acid + Adipyl-CoA

106349. R120519
   (S)-3-Hydroxy-3-methylglutaryl-CoA + Adipate <=> 3-Hydroxy-3-methylglutarate + Adipyl-CoA

106350. R120744
   Sinapoyl-CoA + Adipate <=> Sinapate + Adipyl-CoA

106351. R120858
   Glutarate + Adipyl-CoA <=> Glutaryl-CoA + Adipate

106352. R120960
   Itaconyl-CoA + Adipate <=> Itaconate + Adipyl-CoA

106353. R121115
   Oleoyl-CoA + Adipate <=> (9Z)-Octadecenoic acid + Adipyl-CoA

106354. R121209
   Cinnamoyl-CoA + Adipate <=> trans-Cinnamate + Adipyl-CoA

106355. R121296
   Phenylacetyl-CoA + Adipate <=> Phenylacetic acid + Adipyl-CoA

106356. R121385
   2,3-Dehydroacyl-CoA + Adipate <=> 2,3-Ene acid + Adipyl-CoA

106357. R121469
   2-Methylpropanoyl-CoA + Adipate <=> 2-Methylpropanoate + Adipyl-CoA

106358. R121552
   (3S)-3-Hydroxyacyl-CoA + Adipate <=> 3-Hydroxymonocarboxylic acid + Adipyl-CoA

106359. R121579
   4-Hydroxyphenylacetyl-CoA + Adipate <=> 4-Hydroxyphenylacetate + Adipyl-CoA

106360. R121723
   (S)-Methylmalonyl-CoA + Adipate <=> Methylmalonate + Adipyl-CoA

106361. R121802
   Choloyl-CoA + Adipate <=> Cholic acid + Adipyl-CoA

106362. R121952
   Pentanoyl-CoA + Adipate <=> Pentanoate + Adipyl-CoA

106363. R122040
   Citramalyl-CoA + Adipate <=> Citramalate + Adipyl-CoA

106364. R122130
   3-Oxoadipyl-CoA + Adipate <=> 3-Oxoadipate + Adipyl-CoA

106365. R122293
   Crotonoyl-CoA + Adipate <=> 2-Butenoate + Adipyl-CoA

106366. R122378
   Propenoyl-CoA + Adipate <=> Acrylic acid + Adipyl-CoA

106367. R122512
   4-Hydroxybutanoic acid + Adipyl-CoA <=> Adipate + 4-Hydroxybutyryl-CoA

106368. R122594
   3-Hydroxypropionyl-CoA + Adipate <=> 3-Hydroxypropanoate + Adipyl-CoA

106369. R122720
   Adipyl-CoA + 2-Methylbutyrate <=> 2-Methylbutanoyl-CoA + Adipate

106370. R122790
   6-Carboxyhexanoyl-CoA + Adipate <=> Pimelate + Adipyl-CoA

106371. R122816
   2-Hydroxyglutaryl-CoA + Adipate <=> (R)-2-Hydroxyglutarate + Adipyl-CoA

106372. R122894
   (S)-3-Hydroxybutanoyl-CoA + Adipate <=> (R)-3-Hydroxybutanoate + Adipyl-CoA

106373. R122994
   4-Trimethylammoniobutanoate + Adipyl-CoA <=> Adipate + 4-Trimethylammoniobutanoyl-CoA

106374. R120892
   Glutarate + 4-Trimethylammoniobutanoyl-CoA <=> Glutaryl-CoA + 4-Trimethylammoniobutanoate

106375. R120991
   Itaconyl-CoA + 4-Trimethylammoniobutanoate <=> Itaconate + 4-Trimethylammoniobutanoyl-CoA

106376. R121087
   Oleoyl-CoA + 4-Trimethylammoniobutanoate <=> (9Z)-Octadecenoic acid + 4-Trimethylammoniobutanoyl-CoA

106377. R121178
   Cinnamoyl-CoA + 4-Trimethylammoniobutanoate <=> trans-Cinnamate + 4-Trimethylammoniobutanoyl-CoA

106378. R121268
   Phenylacetyl-CoA + 4-Trimethylammoniobutanoate <=> Phenylacetic acid + 4-Trimethylammoniobutanoyl-CoA

106379. R121354
   2,3-Dehydroacyl-CoA + 4-Trimethylammoniobutanoate <=> 2,3-Ene acid + 4-Trimethylammoniobutanoyl-CoA

106380. R121442
   2-Methylpropanoyl-CoA + 4-Trimethylammoniobutanoate <=> 2-Methylpropanoate + 4-Trimethylammoniobutanoyl-CoA

106381. R121526
   (3S)-3-Hydroxyacyl-CoA + 4-Trimethylammoniobutanoate <=> 3-Hydroxymonocarboxylic acid + 4-Trimethylammoniobutanoyl-CoA

106382. R121610
   4-Trimethylammoniobutanoate + 4-Hydroxyphenylacetyl-CoA <=> 4-Hydroxyphenylacetate + 4-Trimethylammoniobutanoyl-CoA

106383. R121698
   (S)-Methylmalonyl-CoA + 4-Trimethylammoniobutanoate <=> Methylmalonate + 4-Trimethylammoniobutanoyl-CoA

106384. R121833
   4-Trimethylammoniobutanoate + Choloyl-CoA <=> Cholic acid + 4-Trimethylammoniobutanoyl-CoA

106385. R121983
   Pentanoyl-CoA + 4-Trimethylammoniobutanoate <=> Pentanoate + 4-Trimethylammoniobutanoyl-CoA

106386. R122071
   Citramalyl-CoA + 4-Trimethylammoniobutanoate <=> Citramalate + 4-Trimethylammoniobutanoyl-CoA

106387. R122161
   4-Trimethylammoniobutanoate + 3-Oxoadipyl-CoA <=> 3-Oxoadipate + 4-Trimethylammoniobutanoyl-CoA

106388. R122262
   Crotonoyl-CoA + 4-Trimethylammoniobutanoate <=> 2-Butenoate + 4-Trimethylammoniobutanoyl-CoA

106389. R120904
   Glutarate + Crotonoyl-CoA <=> Glutaryl-CoA + 2-Butenoate

106390. R121002
   Itaconate + Crotonoyl-CoA <=> Itaconyl-CoA + 2-Butenoate

106391. R121615
   4-Hydroxyphenylacetate + Crotonoyl-CoA <=> 2-Butenoate + 4-Hydroxyphenylacetyl-CoA

106392. R121837
   Cholic acid + Crotonoyl-CoA <=> 2-Butenoate + Choloyl-CoA

106393. R121905
   (9Z)-Octadecenoic acid + Crotonoyl-CoA <=> Oleoyl-CoA + 2-Butenoate

106394. R121913
   (9Z)-Octadecenoic acid + But-2-enoyl-[acyl-carrier protein] <=> Oleoyl-[acyl-carrier protein] + 2-Butenoate

106395. R119752
   Butanoic acid + Oleoyl-[acyl-carrier protein] <=> (9Z)-Octadecenoic acid + Butyryl-[acp]

106396. R119749
   Butanoic acid + trans-2,3-Dehydroacyl-[acyl-carrier protein] <=> Butyryl-[acp] + 2,3-Ene acid

106397. R119761
   Butanoic acid + (3R)-3-Hydroxybutanoyl-[acyl-carrier protein] <=> (R)-3-Hydroxybutanoate + Butyryl-[acp]

106398. R119762
   Butanoic acid + (3R)-3-Hydroxyoctanoyl-[acyl-carrier protein] <=> Butyryl-[acp] + 3-Hydroxyoctanoate

106399. R119813
   Hexadecanoic acid + (3R)-3-Hydroxyoctanoyl-[acyl-carrier protein] <=> Hexadecanoyl-[acp] + 3-Hydroxyoctanoate

106400. R120322
   4-Aminobutanoyl-CoA + 3-Hydroxyoctanoate <=> 4-Aminobutanoate + (S)-3-Hydroxyoctanoyl-CoA

106401. R120245
   4-Aminobutanoyl-CoA + (15Z)-Tetracosenoic acid <=> 4-Aminobutanoate + Tetracosenoyl-CoA

106402. R120538
   (S)-3-Hydroxy-3-methylglutaryl-CoA + (15Z)-Tetracosenoic acid <=> 3-Hydroxy-3-methylglutarate + Tetracosenoyl-CoA

106403. R120763
   Sinapoyl-CoA + (15Z)-Tetracosenoic acid <=> Sinapate + Tetracosenoyl-CoA

106404. R120850
   Stearoyl-CoA + (15Z)-Tetracosenoic acid <=> Octadecanoic acid + Tetracosenoyl-CoA

106405. R120832
   Stearoyl-CoA + Fluoroacetate <=> Octadecanoic acid + Fluoroacetyl-CoA

106406. R120833
   Stearoyl-CoA + Fe(III)dicitrate <=> Citrate + (3S)-Citryl-CoA + Octadecanoic acid

106407. R120834
   Stearoyl-CoA + 2-Arylpropionate <=> Octadecanoic acid + (2S)-2-Methylacyl-CoA

106408. R120835
   Stearoyl-CoA + Octanoic acid <=> Octadecanoic acid + Octanoyl-CoA

106409. R120836
   Stearoyl-CoA + Tetradecanoic acid <=> Octadecanoic acid + Tetradecanoyl-CoA

106410. R120837
   Stearoyl-CoA + Icosanoic acid <=> Octadecanoic acid + Eicosanoyl-CoA

106411. R120838
   Stearoyl-CoA + (6Z,9Z,12Z)-Octadecatrienoic acid <=> Octadecanoic acid + gamma-Linolenoyl-CoA

106412. R120842
   Stearoyl-CoA + Phenylacetic acid <=> Phenylacetyl-CoA + Octadecanoic acid

106413. R120843
   Stearoyl-CoA + 3-Oxo-3-phenylpropanoate <=> Octadecanoic acid + Benzoyl acetyl-CoA

106414. R120844
   Stearoyl-CoA + 2-Oxo-delta3-4,5,5-trimethylcyclopentenylacetate <=> Octadecanoic acid + [(1R)-2,2,3-Trimethyl-5-oxocyclopent-3-enyl]acetyl-CoA

106415. R120845
   Stearoyl-CoA + 3-Methylbutanoic acid <=> Octadecanoic acid + 3-Methylbutanoyl-CoA

106416. R120846
   Stearoyl-CoA + 3-(Methylthio)propanoate <=> Octadecanoic acid + 3-(Methylthio)propanoyl-CoA

106417. R120847
   Stearoyl-CoA + Docosanoic acid <=> Octadecanoic acid + Docosanoyl-CoA

106418. R120849
   Stearoyl-CoA + Tetracosanoic acid <=> Octadecanoic acid + Tetracosanoyl-CoA

106419. R120851
   Stearoyl-CoA + (-)-Jasmonic acid <=> Octadecanoic acid + (+)-7-Isojasmonic acid CoA

106420. R120852
   Stearoyl-CoA + Benzylsuccinate <=> Octadecanoic acid + Benzylsuccinyl-CoA

106421. R120853
   Stearoyl-CoA + Cyclohexane-1-carboxylate <=> Octadecanoic acid + Cyclohexane-1-carboxyl-CoA

106422. R120854
   Stearoyl-CoA + 3-Isopropyl-3-butenoic acid <=> Octadecanoic acid + 3-Isopropylbut-3-enoyl-CoA

106423. R120855
   Stearoyl-CoA + Ecgonine <=> Octadecanoic acid + Pseudoecgonyl-CoA

106424. R119260
   Acetoacetate + Pseudoecgonyl-CoA <=> Acetoacetyl-CoA + Ecgonine

106425. R119253
   Acetoacetate + Benzylsuccinyl-CoA <=> Acetoacetyl-CoA + Benzylsuccinate

106426. R119254
   Acetoacetyl-CoA + Cyclohexane-1-carboxylate <=> Acetoacetate + Cyclohexane-1-carboxyl-CoA

106427. R119243
   Acetoacetate + Tetradecanoyl-[acp] <=> Acetoacetyl-[acp] + Tetradecanoic acid

106428. R121750
   3-Oxoacyl-[acyl-carrier protein] + Aluminum acetoacetate <=> 2 Acetoacetate + 3-Oxo acid + Acetoacetyl-[acp]

106429. R119912
   3-Oxoacyl-CoA + Tetracosanoic acid <=> 3-Oxo acid + Tetracosanoyl-CoA

106430. R119313
   (S)-Lactate + Tetracosanoyl-CoA <=> Lactoyl-CoA + Tetracosanoic acid

106431. R119718
   p-Coumaroyl-CoA + Tetracosanoic acid <=> 4-Coumarate + Tetracosanoyl-CoA

106432. R120007
   Oxalyl-CoA + Tetracosanoic acid <=> Oxalate + Tetracosanoyl-CoA

106433. R120537
   (S)-3-Hydroxy-3-methylglutaryl-CoA + Tetracosanoic acid <=> 3-Hydroxy-3-methylglutarate + Tetracosanoyl-CoA

106434. R120762
   Sinapoyl-CoA + Tetracosanoic acid <=> Sinapate + Tetracosanoyl-CoA

106435. R120880
   Glutarate + Tetracosanoyl-CoA <=> Glutaryl-CoA + Tetracosanoic acid

106436. R119656
   p-Coumaroyl-CoA + Glutarate <=> Glutaryl-CoA + 4-Coumarate

106437. R120270
   Glutarate + 4-Aminobutanoyl-CoA <=> 4-Aminobutanoate + Glutaryl-CoA

106438. R120247
   4-Aminobutanoyl-CoA + L-beta-Phenylalanine <=> 4-Aminobutanoate + beta-Phenylalanoyl-CoA

106439. R120472
   (S)-3-Hydroxy-3-methylglutaryl-CoA + L-beta-Phenylalanine <=> 3-Hydroxy-3-methylglutarate + beta-Phenylalanoyl-CoA

106440. R120695
   Sinapoyl-CoA + L-beta-Phenylalanine <=> Sinapate + beta-Phenylalanoyl-CoA

106441. R120885
   Glutarate + beta-Phenylalanoyl-CoA <=> Glutaryl-CoA + L-beta-Phenylalanine

106442. R120984
   Itaconyl-CoA + L-beta-Phenylalanine <=> Itaconate + beta-Phenylalanoyl-CoA

106443. R121072
   Oleoyl-CoA + L-beta-Phenylalanine <=> (9Z)-Octadecenoic acid + beta-Phenylalanoyl-CoA

106444. R121162
   Cinnamoyl-CoA + L-beta-Phenylalanine <=> trans-Cinnamate + beta-Phenylalanoyl-CoA

106445. R121253
   Phenylacetic acid + beta-Phenylalanoyl-CoA <=> Phenylacetyl-CoA + L-beta-Phenylalanine

106446. R121338
   2,3-Dehydroacyl-CoA + L-beta-Phenylalanine <=> 2,3-Ene acid + beta-Phenylalanoyl-CoA

106447. R121427
   2-Methylpropanoyl-CoA + L-beta-Phenylalanine <=> 2-Methylpropanoate + beta-Phenylalanoyl-CoA

106448. R121511
   (3S)-3-Hydroxyacyl-CoA + L-beta-Phenylalanine <=> 3-Hydroxymonocarboxylic acid + beta-Phenylalanoyl-CoA

106449. R121603
   4-Hydroxyphenylacetate + beta-Phenylalanoyl-CoA <=> 4-Hydroxyphenylacetyl-CoA + L-beta-Phenylalanine

106450. R121684
   Methylmalonate + beta-Phenylalanoyl-CoA <=> (S)-Methylmalonyl-CoA + L-beta-Phenylalanine

106451. R121826
   Cholic acid + beta-Phenylalanoyl-CoA <=> Choloyl-CoA + L-beta-Phenylalanine

106452. R120480
   (S)-3-Hydroxy-3-methylglutaryl-CoA + Cholic acid <=> Choloyl-CoA + 3-Hydroxy-3-methylglutarate

106453. R120703
   Sinapoyl-CoA + Cholic acid <=> Sinapate + Choloyl-CoA

106454. R120911
   Glutarate + Choloyl-CoA <=> Glutaryl-CoA + Cholic acid

106455. R120477
   (S)-3-Hydroxy-3-methylglutaryl-CoA + Glutarate <=> Glutaryl-CoA + 3-Hydroxy-3-methylglutarate

106456. R120469
   (S)-3-Hydroxy-3-methylglutaryl-CoA + Aluminum acetoacetate <=> 2 Acetoacetate + Acetoacetyl-CoA + 3-Hydroxy-3-methylglutarate

106457. R119255
   Acetoacetyl-CoA + 4-Hydroxybutanoic acid <=> Acetoacetate + 4-Hydroxybutyryl-CoA

106458. R119256
   Acetoacetate + (3R)-3-Isopropenyl-6-oxoheptanoyl-CoA <=> Acetoacetyl-CoA + (3R)-3-Isopropenyl-6-oxoheptanoate

106459. R119257
   Acetoacetate + trans-2-Methyl-5-isopropylhexa-2,5-dienoyl-CoA <=> Acetoacetyl-CoA + trans-2-Methyl-5-isopropylhexa-2,5-dienoic acid

106460. R119258
   Acetoacetyl-CoA + 3-Isopropyl-3-butenoic acid <=> Acetoacetate + 3-Isopropylbut-3-enoyl-CoA

106461. R119259
   Acetoacetate + 5-Hydroxyferuloyl-CoA <=> Acetoacetyl-CoA + 5-Hydroxyferulic acid methyl ester

106462. R119642
   p-Coumaroyl-CoA + Aluminum acetoacetate <=> 2 Acetoacetate + Acetoacetyl-CoA + 4-Coumarate

106463. R120217
   Aluminum acetoacetate <=> 3 Acetoacetate

106464. R120218
   Acetoacetyl-CoA + Fe(III)dicitrate <=> Citrate + Acetoacetate + (3S)-Citryl-CoA

106465. R119059
   Citrate + 2-Hydroxyglutaryl-CoA <=> (3S)-Citryl-CoA + (R)-2-Hydroxyglutarate

106466. R119062
   Citrate + 2-Methylbut-2-enoyl-CoA <=> (3S)-Citryl-CoA + Tiglic acid

106467. R119066
   Citrate + 3alpha,7alpha-Dihydroxy-5beta-cholestanoyl-CoA <=> (3S)-Citryl-CoA + 3alpha,7alpha-Dihydroxy-5beta-cholestanate

106468. R119111
   Propanoate + 3alpha,7alpha-Dihydroxy-5beta-cholestanoyl-CoA <=> Propanoyl-CoA + 3alpha,7alpha-Dihydroxy-5beta-cholestanate

106469. R119380
   (S)-Lactate + 3alpha,7alpha-Dihydroxy-5beta-cholestanoyl-CoA <=> Lactoyl-CoA + 3alpha,7alpha-Dihydroxy-5beta-cholestanate

106470. R119604
   3-Oxopropanoate + 3alpha,7alpha-Dihydroxy-5beta-cholestanoyl-CoA <=> 3alpha,7alpha-Dihydroxy-5beta-cholestanate + 3-Oxopropionyl-CoA

106471. R119814
   Hexadecanoic acid + 3alpha,7alpha-Dihydroxy-5beta-cholestanoyl-CoA <=> Palmitoyl-CoA + 3alpha,7alpha-Dihydroxy-5beta-cholestanate

106472. R119795
   Hexadecanoic acid + Sinapoyl-CoA <=> Palmitoyl-CoA + Sinapate

106473. R119797
   Hexadecanoic acid + 2,3-Dehydroacyl-CoA <=> Palmitoyl-CoA + 2,3-Ene acid

106474. R119801
   Hexadecanoic acid + Propenoyl-CoA <=> Palmitoyl-CoA + Acrylic acid

106475. R119808
   Hexadecanoic acid + 2-Methylbut-2-enoyl-CoA <=> Palmitoyl-CoA + Tiglic acid

106476. R119825
   Hexadecanoic acid + trans-2-Methyl-5-isopropylhexa-2,5-dienoyl-CoA <=> Palmitoyl-CoA + trans-2-Methyl-5-isopropylhexa-2,5-dienoic acid

106477. R119826
   Hexadecanoic acid + 5-Hydroxyferuloyl-CoA <=> Palmitoyl-CoA + 5-Hydroxyferulic acid methyl ester

106478. R137624
   Palmitoyl-CoA + Myelin proteolipid <=> CoA|CoenzymeA|CoA-SH| + Myelin proteolipid O-palmitoylprotein

106479. R127201
   CoA|CoenzymeA|CoA-SH| + Adipate <=> H2O + Adipyl-CoA

106480. R123070
   3-Hydroxy-2-methylpropanoyl-CoA + Adipate <=> 3-Hydroxy-2-methylpropanoate + Adipyl-CoA

106481. R120714
   Sinapoyl-CoA + 3-Hydroxy-2-methylpropanoate <=> Sinapate + 3-Hydroxy-2-methylpropanoyl-CoA

106482. R120932
   Glutarate + 3-Hydroxy-2-methylpropanoyl-CoA <=> Glutaryl-CoA + 3-Hydroxy-2-methylpropanoate

106483. R121030
   Itaconyl-CoA + 3-Hydroxy-2-methylpropanoate <=> Itaconate + 3-Hydroxy-2-methylpropanoyl-CoA

106484. R121088
   Oleoyl-CoA + 3-Hydroxy-2-methylpropanoate <=> (9Z)-Octadecenoic acid + 3-Hydroxy-2-methylpropanoyl-CoA

106485. R121179
   Cinnamoyl-CoA + 3-Hydroxy-2-methylpropanoate <=> trans-Cinnamate + 3-Hydroxy-2-methylpropanoyl-CoA

106486. R121269
   3-Hydroxy-2-methylpropanoyl-CoA + Phenylacetic acid <=> Phenylacetyl-CoA + 3-Hydroxy-2-methylpropanoate

106487. R121355
   2,3-Dehydroacyl-CoA + 3-Hydroxy-2-methylpropanoate <=> 3-Hydroxy-2-methylpropanoyl-CoA + 2,3-Ene acid

106488. R121443
   2-Methylpropanoyl-CoA + 3-Hydroxy-2-methylpropanoate <=> 2-Methylpropanoate + 3-Hydroxy-2-methylpropanoyl-CoA

106489. R120275
   2-Methylpropanoate + 4-Aminobutanoyl-CoA <=> 4-Aminobutanoate + 2-Methylpropanoyl-CoA

106490. R120256
   4-Aminobutanoate + Fluoroacetyl-CoA <=> 4-Aminobutanoyl-CoA + Fluoroacetate

106491. R120258
   4-Aminobutanoate + 2-Oxoglutaryl-CoA <=> 2-Oxoglutarate + 4-Aminobutanoyl-CoA

106492. R120260
   4-Aminobutanoate + (E)-4-(Trimethylammonio)but-2-enoyl-CoA <=> 4-Aminobutanoyl-CoA + (E)-4-(Trimethylammonio)but-2-enoate

106493. R120264
   4-Aminobutanoyl-CoA + 3-(Methylthio)propanoate <=> 4-Aminobutanoate + 3-(Methylthio)propanoyl-CoA

106494. R119715
   p-Coumaroyl-CoA + 3-(Methylthio)propanoate <=> 4-Coumarate + 3-(Methylthio)propanoyl-CoA

106495. R120004
   Oxalyl-CoA + 3-(Methylthio)propanoate <=> Oxalate + 3-(Methylthio)propanoyl-CoA

106496. R120534
   (S)-3-Hydroxy-3-methylglutaryl-CoA + 3-(Methylthio)propanoate <=> 3-Hydroxy-3-methylglutarate + 3-(Methylthio)propanoyl-CoA

106497. R120759
   Sinapoyl-CoA + 3-(Methylthio)propanoate <=> Sinapate + 3-(Methylthio)propanoyl-CoA

106498. R120895
   Glutarate + 3-(Methylthio)propanoyl-CoA <=> Glutaryl-CoA + 3-(Methylthio)propanoate

106499. R120700
   Sinapoyl-CoA + Glutarate <=> Sinapate + Glutaryl-CoA

106500. R120267
   4-Aminobutanoate + Sinapoyl-CoA <=> Sinapate + 4-Aminobutanoyl-CoA

106501. R120269
   4-Aminobutanoate + Oleoyl-CoA <=> (9Z)-Octadecenoic acid + 4-Aminobutanoyl-CoA

106502. R120271
   Itaconate + 4-Aminobutanoyl-CoA <=> 4-Aminobutanoate + Itaconyl-CoA

106503. R120273
   4-Aminobutanoyl-CoA + Phenylacetic acid <=> 4-Aminobutanoate + Phenylacetyl-CoA

106504. R120274
   4-Aminobutanoate + 2,3-Dehydroacyl-CoA <=> 4-Aminobutanoyl-CoA + 2,3-Ene acid

106505. R120277
   Methylmalonate + 4-Aminobutanoyl-CoA <=> 4-Aminobutanoate + (S)-Methylmalonyl-CoA

106506. R120281
   Pentanoate + 4-Aminobutanoyl-CoA <=> 4-Aminobutanoate + Pentanoyl-CoA

106507. R120282
   4-Aminobutanoate + Propenoyl-CoA <=> Acrylic acid + 4-Aminobutanoyl-CoA

106508. R120283
   Citramalate + 4-Aminobutanoyl-CoA <=> 4-Aminobutanoate + Citramalyl-CoA

106509. R120284
   4-Aminobutanoyl-CoA + 2-Methylbutyrate <=> 4-Aminobutanoate + 2-Methylbutanoyl-CoA

106510. R120285
   Pimelate + 4-Aminobutanoyl-CoA <=> 4-Aminobutanoate + 6-Carboxyhexanoyl-CoA

106511. R120294
   4-Aminobutanoyl-CoA + Octanoic acid <=> 4-Aminobutanoate + Octanoyl-CoA

106512. R119359
   (S)-Lactate + Octanoyl-CoA <=> Lactoyl-CoA + Octanoic acid

106513. R119288
   Acyl-[acyl-carrier protein] + Octanoic acid <=> Long-chain carboxylate + Octanoyl-[acp]

106514. R119289
   Acyl-[acyl-carrier protein] + Tetradecanoic acid <=> Long-chain carboxylate + Tetradecanoyl-[acp]

106515. R119291
   Acyl-[acyl-carrier protein] + (9Z)-Hexadecenoic acid <=> Long-chain carboxylate + Hexadecenoyl-[acyl-carrier protein]

106516. R121774
   3-Oxoacyl-[acyl-carrier protein] + (9Z)-Hexadecenoic acid <=> 3-Oxo acid + Hexadecenoyl-[acyl-carrier protein]

106517. R121801
   trans-2,3-Dehydroacyl-[acyl-carrier protein] + (9Z)-Hexadecenoic acid <=> 2,3-Ene acid + Hexadecenoyl-[acyl-carrier protein]

106518. R121895
   (9Z)-Octadecenoic acid + Hexadecenoyl-[acyl-carrier protein] <=> Oleoyl-[acyl-carrier protein] + (9Z)-Hexadecenoic acid

106519. R121756
   3-Oxoacyl-[acyl-carrier protein] + (9Z)-Octadecenoic acid <=> Oleoyl-[acyl-carrier protein] + 3-Oxo acid

106520. R121782
   trans-2,3-Dehydroacyl-[acyl-carrier protein] + (9Z)-Octadecenoic acid <=> Oleoyl-[acyl-carrier protein] + 2,3-Ene acid

106521. R121892
   (9Z)-Octadecenoic acid + Linoleoyl-[acyl-carrier protein] <=> Oleoyl-[acyl-carrier protein] + Linoleate

106522. R121893
   (9Z)-Octadecenoic acid + alpha-Linolenoyl-ACP <=> Oleoyl-[acyl-carrier protein] + (9Z,12Z,15Z)-Octadecatrienoic acid

106523. R121894
   (9Z)-Octadecenoic acid + Lipoyl-[acp] <=> Lipoate + Oleoyl-[acyl-carrier protein]

106524. R121896
   (9Z)-Octadecenoic acid + 4-(gamma-L-Glutamylamino)butanoyl-[acp] <=> Oleoyl-[acyl-carrier protein] + 4-(L-gamma-Glutamylamino)butanoate

106525. R121898
   (9Z)-Octadecenoic acid + (R)-Chiral alcohol <=> Oleoyl-[acyl-carrier protein] + (S)-Chiral alcohol

106526. R121899
   (9Z)-Octadecenoic acid + (R)-Hemiketal <=> Oleoyl-[acyl-carrier protein] + (S)-Hemiketal

106527. R121900
   (9Z)-Octadecenoic acid + Hydroxymalonyl-[acp] <=> Oleoyl-[acyl-carrier protein] + Hydroxymalonate

106528. R121901
   (9Z)-Octadecenoic acid + Aminomalonyl-[acp] <=> Aminomalonate + Oleoyl-[acyl-carrier protein]

106529. R121902
   (9Z)-Octadecenoic acid + Pimeloyl-[acyl-carrier protein] <=> Oleoyl-[acyl-carrier protein] + Pimelate

106530. R121907
   (9Z)-Octadecenoic acid + (3R)-3-Hydroxyacyl-[acyl-carrier protein] <=> Oleoyl-[acyl-carrier protein] + 3-Hydroxymonocarboxylic acid

106531. R121912
   (9Z)-Octadecenoic acid + Octadecanoyl-[acyl-carrier protein] <=> Oleoyl-[acyl-carrier protein] + Octadecanoic acid

106532. R121914
   (9Z)-Octadecenoic acid + (3R)-3-Hydroxybutanoyl-[acyl-carrier protein] <=> (R)-3-Hydroxybutanoate + Oleoyl-[acyl-carrier protein]

106533. R121915
   (9Z)-Octadecenoic acid + (3R)-3-Hydroxyoctanoyl-[acyl-carrier protein] <=> Oleoyl-[acyl-carrier protein] + 3-Hydroxyoctanoate

106534. R121917
   (9Z)-Octadecenoic acid + Dodecanoyl-[acyl-carrier protein] <=> Oleoyl-[acyl-carrier protein] + Dodecanoic acid

106535. R121918
   (9Z)-Octadecenoic acid + alpha-Aminoadipoyl-S-acyl enzyme <=> L-2-Aminoadipate + Oleoyl-[acyl-carrier protein]

106536. R121919
   (9Z)-Octadecenoic acid + 3-Oxohexanoyl-[acp] <=> Oleoyl-[acyl-carrier protein] + 3-Oxohexanoic acid

106537. R121920
   (9Z)-Octadecenoic acid + Hexanoyl-[acp] <=> Oleoyl-[acyl-carrier protein] + Hexanoic acid

106538. R121921
   (9Z)-Octadecenoic acid + Octanoyl-[acp] <=> Oleoyl-[acyl-carrier protein] + Octanoic acid

106539. R121922
   (9Z)-Octadecenoic acid + 3-Oxodecanoyl-[acp] <=> Oleoyl-[acyl-carrier protein] + 3-Oxodecanoate

106540. R121923
   (9Z)-Octadecenoic acid + Decanoyl-[acp] <=> Oleoyl-[acyl-carrier protein] + Decanoic acid

106541. R121924
   (9Z)-Octadecenoic acid + 3-Oxododecanoyl-[acp] <=> Oleoyl-[acyl-carrier protein] + 3-Oxododecanoic acid

106542. R121925
   (9Z)-Octadecenoic acid + Tetradecanoyl-[acp] <=> Oleoyl-[acyl-carrier protein] + Tetradecanoic acid

106543. R123145
   Oleoyl-[acyl-carrier protein] + Aluminum acetoacetate <=> 2 Acetoacetate + (9Z)-Octadecenoic acid + Acetoacetyl-[acp]

106544. R120692
   Sinapoyl-CoA + Aluminum acetoacetate <=> 2 Acetoacetate + Acetoacetyl-CoA + Sinapate

106545. R121069
   Oleoyl-CoA + Aluminum acetoacetate <=> 2 Acetoacetate + Acetoacetyl-CoA + (9Z)-Octadecenoic acid

106546. R121143
   Glutaryl-CoA + Aluminum acetoacetate <=> 2 Acetoacetate + Acetoacetyl-CoA + Glutarate

106547. R121146
   Itaconyl-CoA + Aluminum acetoacetate <=> 2 Acetoacetate + Acetoacetyl-CoA + Itaconate

106548. R121159
   Cinnamoyl-CoA + Aluminum acetoacetate <=> 2 Acetoacetate + Acetoacetyl-CoA + trans-Cinnamate

106549. R121237
   (3S)-Citryl-CoA + Aluminum acetoacetate <=> Citrate + 2 Acetoacetate + Acetoacetyl-CoA

106550. R119067
   Citrate + 3alpha,7alpha,12alpha-Trihydroxy-5beta-cholestanoyl-CoA <=> (3S)-Citryl-CoA + 3alpha,7alpha,12alpha-Trihydroxy-5beta-cholestanoate

106551. R119381
   (S)-Lactate + 3alpha,7alpha,12alpha-Trihydroxy-5beta-cholestanoyl-CoA <=> Lactoyl-CoA + 3alpha,7alpha,12alpha-Trihydroxy-5beta-cholestanoate

106552. R119605
   3-Oxopropanoate + 3alpha,7alpha,12alpha-Trihydroxy-5beta-cholestanoyl-CoA <=> 3alpha,7alpha,12alpha-Trihydroxy-5beta-cholestanoate + 3-Oxopropionyl-CoA

106553. R119696
   p-Coumaroyl-CoA + 3alpha,7alpha,12alpha-Trihydroxy-5beta-cholestanoate <=> 4-Coumarate + 3alpha,7alpha,12alpha-Trihydroxy-5beta-cholestanoyl-CoA

106554. R120317
   4-Aminobutanoyl-CoA + 3alpha,7alpha,12alpha-Trihydroxy-5beta-cholestanoate <=> 4-Aminobutanoate + 3alpha,7alpha,12alpha-Trihydroxy-5beta-cholestanoyl-CoA

106555. R120296
   4-Aminobutanoate + Eicosanoyl-CoA <=> 4-Aminobutanoyl-CoA + Icosanoic acid

106556. R120299
   3-Oxoadipate + 4-Aminobutanoyl-CoA <=> 4-Aminobutanoate + 3-Oxoadipyl-CoA

106557. R119364
   Lactoyl-CoA + 3-Oxoadipate <=> (S)-Lactate + 3-Oxoadipyl-CoA

106558. R114923
   (S)-2-O-Sulfolactate + OA-6129 B1 <=> (S)-Lactate + OA-6129 C

106559. R114641
   N-Acetyl-D-glucosamine 6-sulfate + OA-6129 B1 <=> N-Acetyl-D-glucosamine + OA-6129 C

106560. R106106
   dUDP + N-Acetyl-D-glucosamine 1-phosphate <=> N-Acetyl-D-glucosamine + dUTP

106561. R106470
   3'-AMP + N-Acetyl-D-glucosamine 1-phosphate <=> Adenosine 3',5'-bisphosphate + N-Acetyl-D-glucosamine

106562. R106710
   Phytol + N-Acetyl-D-glucosamine 1-phosphate <=> N-Acetyl-D-glucosamine + Phytyl phosphate

106563. R106884
   Salicin + N-Acetyl-D-glucosamine 1-phosphate <=> N-Acetyl-D-glucosamine + Salicin 6-phosphate

106564. R107084
   Sorbose + N-Acetyl-D-glucosamine 1-phosphate <=> N-Acetyl-D-glucosamine + Sorbose 1-phosphate

106565. R107153
   Sorbose + Lacto-N-biose <=> N-Acetyl-D-glucosamine + Melibiulose

106566. R107309
   Geraniol + N-Acetyl-D-glucosamine 1-phosphate <=> N-Acetyl-D-glucosamine + Polyprenyl phosphate

106567. R107518
   Nigerose + Lacto-N-biose <=> N-Acetyl-D-glucosamine + Galactogen

106568. R107642
   Viomycin + N-Acetyl-D-glucosamine 1-phosphate <=> N-Acetyl-D-glucosamine + O-Phosphoviomycin

106569. R107771
   Galactose + N-Acetyl-D-glucosamine 1-phosphate <=> N-Acetyl-D-glucosamine + Aldohexose 6-phosphate

106570. R107930
   Linamarin + Lacto-N-biose <=> N-Acetyl-D-glucosamine + Linustatin

106571. R108086
   Stachyose + Lacto-N-biose <=> N-Acetyl-D-glucosamine + Verbascose

106572. R108193
   Threonate + N-Acetyl-D-glucosamine 1-phosphate <=> N-Acetyl-D-glucosamine + 4-Phospho-D-erythronate

106573. R108250
   Chitobiose + beta-D-Galactosyl-(1->4)-N-acetyl-beta-D-glucosaminyl-(1->3)-beta-D-galactosyl-(1->4)-beta-D-glucosyl-(1<->1)-ceramide <=> N-Acetyl-D-glucosamine + N-Acetyl-D-glucosaminyl-1,6-beta-D-galactosyl-1,4-N-acetyl-beta-D-glucosaminyl-1,3-beta-D-galactosyl-1,4-beta-D-glucosylceramide

106574. R108251
   Chitobiose + 1,3-beta-D-Galactosyl-N-acetyl-D-glucosaminyl-R <=> N-Acetyl-D-glucosamine + beta-D-Galactosyl-1,3-(N-acetyl-beta-D-glucosaminyl-1,6)-N-acetyl-D-galactosaminyl-R

106575. R108252
   Chitobiose + Tricalcium phosphate <=> Orthophosphate + N-Acetyl-D-glucosamine + N-Acetyl-D-glucosamine 1-phosphate

106576. R108253
   Chitobiose + alpha-D-Galactosyl-(1->4)-beta-D-galactosyl-(1->4)-beta-D-glucosyl-(1<->1)-ceramide <=> N-Acetyl-D-glucosamine + Globotetraosylceramide

106577. R108254
   Chitobiose + 6-(2-[N-Acetyl-beta-D-glucosaminyl]-alpha-D-mannosyl)-beta-D-mannosyl-R <=> N-Acetyl-D-glucosamine + 6-(2,6-Bis[N-acetyl-beta-D-glucosaminyl]-alpha-D-mannosyl)-beta-D-mannosyl-R

106578. R108327
   Destomysin + N-Acetyl-D-glucosamine 1-phosphate <=> N-Acetyl-D-glucosamine + 7''-O-Phosphohygromycin

106579. R108520
   Galactogen + Lacto-N-biose <=> N-Acetyl-D-glucosamine + (1->6)-beta-D-Galactosylgalactogen

106580. R108629
   Nebularine + N-Acetyl-D-glucosamine 1-phosphate <=> N-Acetyl-D-glucosamine + Purine mononucleotide